KBase model GCF_000250655.1: Inorganic Ion Transport and Metabolism
Organism: Paenibacillus mucilaginosus 3016
13 reactions and 25 genes.
The model file names no subsystems; reactions are grouped by the subsystem or pathway that their identifiers have in BiGG, VMH, KEGG or MetaCyc, so a group may be only a fragment of its pathway.

1. nitrite transport in via proton symport, reversible (rxn05625_c0)
   H+ [extracellular space] + Nitrite [extracellular space] ⇌ H+ [cytosol] + Nitrite [cytosol]
   Genes: (PM3016_RS19995 and PM3016_RS03950 and PM3016_RS29460) or (PM3016_RS22815 and PM3016_RS05590)

2. Cadmium-translocating P-type ATPase (rxn05516_c0), EC 3.6.3.3, 3.6.3.46, 3.A.3.-.-
   H2O [cytosol] + ATP [cytosol] + Cd2+ [cytosol] → ADP [cytosol] + Phosphate [cytosol] + H+ [cytosol] + Cd2+ [extracellular space]
   Genes: PM3016_RS10975 and PM3016_RS02480 and PM3016_RS28530

3. FMNH2-dependent monooxygenase (sulfoacetate) (rxn08471_c0)
   O2 + FMNH2 + Sulfoacetate → H2O + Glyoxalate + FMN + H+ + Sulfite  (cytosol)
   Genes: PM3016_RS21510 and PM3016_RS16350

4. phosphate-transporting ATPase (rxn05145_c0), EC 3.6.3.27, 3.A.1.7.-, 7.3.2.1
   H2O [cytosol] + ATP [cytosol] + Phosphate [extracellular space] ⇌ ADP [cytosol] + 2 Phosphate [cytosol] + H+ [cytosol]
   Genes: PM3016_RS35275 and PM3016_RS08250 and PM3016_RS08265 and PM3016_RS08260 and PM3016_RS08255

5. zinc transport via ABC system (rxn05150_c0), EC 3.A.1.15.-, 7.2.2.s
   H2O [cytosol] + ATP [cytosol] + Zn2+ [extracellular space] → ADP [cytosol] + Phosphate [cytosol] + Zn2+ [cytosol] + H+ [cytosol]
   Genes: PM3016_RS14335 and PM3016_RS14325 and PM3016_RS14330

6. K(+)-importing ATPase (rxn10168_c0), EC 3.6.3.10, 3.6.3.12, 7.2.2.d
   H2O [cytosol] + ATP [cytosol] + K+ [extracellular space] → ADP [cytosol] + Phosphate [cytosol] + H+ [cytosol] + K+ [cytosol]
   Genes: PM3016_RS07700 or PM3016_RS07695 or PM3016_RS07705

7. FMN-dependent monooxygenase (taurine) (rxn05737_c0), EC 1.14.14.5
   O2 + Taurine + FMNH2 → H2O + FMN + H+ + Sulfite + Aminoacetaldehyde  (cytosol)
   Genes: PM3016_RS21510 and PM3016_RS16350

8. sulfate-transporting ATPase (rxn05153_c0), EC 3.6.3.25
   H2O [cytosol] + ATP [cytosol] + Sulfate [extracellular space] → ADP [cytosol] + Phosphate [cytosol] + Sulfate [cytosol] + H+ [cytosol]
   Genes: PM3016_RS16325 and PM3016_RS16315 and PM3016_RS16320 and PM3016_RS16310

9. ATP phosphohydrolase (ferric-ion-transporting) (rxn05195_c0), EC 3.6.3.30, 7.2.2.e
   H2O [cytosol] + ATP [cytosol] + fe3 [extracellular space] → ADP [cytosol] + Phosphate [cytosol] + H+ [cytosol] + fe3 [cytosol]

10. Mercury (Hg+2) ABC transporter (rxn10343_c0)
   H2O [cytosol] + ATP [cytosol] + Hg2+ [cytosol] → ADP [cytosol] + Phosphate [cytosol] + H+ [cytosol] + Hg2+ [extracellular space]
   Genes: PM3016_RS10975 and PM3016_RS02480 and PM3016_RS28530

11. FMNH2-dependent monooxygenase (ethanesulfonate) (rxn08469_c0)
   O2 + FMNH2 + ethanesulfonate → H2O + FMN + H+ + Acetaldehyde + Sulfite  (cytosol)
   Genes: PM3016_RS21510 and PM3016_RS16350

12. thiosulfate transport via ABC system (rxn05176_c0), EC 3.6.3.25, 7.3.2.d
   H2O [cytosol] + ATP [cytosol] + H2S2O3 [extracellular space] → ADP [cytosol] + Phosphate [cytosol] + H+ [cytosol] + H2S2O3 [cytosol]
   Genes: PM3016_RS16310 or PM3016_RS16325

13. FMNH2-dependent monooxygenase (rxn08467_c0), EC 1.14.14.5
   O2 + FMNH2 + Isethionate → H2O + FMN + H+ + Sulfite + Glycolaldehyde  (cytosol)
   Genes: PM3016_RS21510 and PM3016_RS16350